L-lysine degradation V in an organism or community that the file does not name
Subsystem of akk_GCF_026072915.1 (Zhangjyfree/fast-mic-manuscript), a genome-scale metabolic model of an organism or community that the file does not name. It holds 6 reactions and 5 genes.

- L-Glutamine <-> D-Glutamine in the cytosol. glutamine racemase (EC 5.1.1.10, 5.1.1.1), encoded by NZ_AP025943_1_2009 or NZ_AP025943_1_2188 or NZ_AP025943_1_2434.
- L-Serine <-> D-Serine in the cytosol. serine racemase (EC 5.1.1.10, 5.1.1.1), encoded by NZ_AP025943_1_2009 or NZ_AP025943_1_2188 or NZ_AP025943_1_2434.
- Ornithine <-> D-Ornithine in the cytosol. ornithine racemase (EC 5.1.1.10, 5.1.1.1), encoded by NZ_AP025943_1_2009 or NZ_AP025943_1_2188 or NZ_AP025943_1_2434.
- L-Cysteine <-> D-Cysteine in the cytosol. 2-Amino-3-mercaptopropionic acid racemase (EC 5.1.1.10, 5.1.1.1), encoded by NZ_AP025943_1_2009 or NZ_AP025943_1_2188 or NZ_AP025943_1_2434.
- 2-Oxoglutarate + L-2-Aminoadipate <-> L-Glutamate + 2-Oxoadipate in the cytosol. L-2-Aminoadipate:2-oxoglutarate aminotransferase (EC 2.6.1.39), encoded by NZ_AP025943_1_152 or NZ_AP025943_1_2500.
- L-Amino acid <-> D-Amino acid in the cytosol. amino-acid racemase (EC 5.1.1.10, 5.1.1.1), encoded by NZ_AP025943_1_2009 or NZ_AP025943_1_2188 or NZ_AP025943_1_2434.